Galactose metabolism in Escherichia coli str K 12 substr MG1655
Subsystem of AGORA2 Escherichia coli str K 12 substr MG1655, a genome-scale metabolic model of Escherichia coli str K 12 substr MG1655, version 2.01. It holds 11 reactions and 12 genes.

1. galactonate dehydratase, EC 4.2.1.6
   D-Galactonate => 2-Dehydro-3-deoxy-D-galactonate + H2O  (cytosol)
   Genes: 511145.12.peg.3815
   MetaNetX MNXR2500

2. 2-dehydro-3-deoxygalactonokinase, EC 2.7.1.58
   2-Dehydro-3-deoxy-D-galactonate + ATP => 2-Dehydro-3-deoxy-D-galactonate 6-phosphate + ADP + H+  (cytosol)
   Genes: 511145.12.peg.3817
   MetaNetX MNXR33792

3. 2-dehydro-3-deoxy-6-phosphogalactonate aldolase, EC 4.1.2.21
   2-Dehydro-3-deoxy-D-galactonate 6-phosphate <=> Glyceraldehyde 3-phosphate + Pyruvate  (cytosol)
   Genes: 511145.12.peg.3816
   MetaNetX MNXR55208

4. Tagatose-bisphosphate aldolase, EC 4.1.2.40
   D-Tagatose 1,6-biphosphate <=> Dihydroxyacetone phosphate + Glyceraldehyde 3-phosphate  (cytosol)
   Genes: 511145.12.peg.2173 or 511145.12.peg.3232
   MetaNetX MNXR51075

5. Galactitol-1-phosphate dehydrogenase, EC 1.1.1.251
   Galactitol 1-phosphate + NAD+ <=> H+ + NADH + D-Tagatose 6-phosphate  (cytosol)
   Genes: 511145.12.peg.2168
   MetaNetX MNXR2713

6. b-galactosidase, EC 3.2.1.23
   H2O + Lactose => D-Galactose + D-glucose  (cytosol)
   Genes: 511145.12.peg.352
   MetaNetX MNXR93705

7. Galactokinase, EC 2.7.1.6
   ATP + D-Galactose => ADP + D-galactopyranose 1-phosphate + H+  (cytosol)
   Genes: 511145.12.peg.783
   MetaNetX MNXR32659

8. Galactose-1-Phosphate Uridylyltransferase, EC 2.7.7.10, 2.7.7.64
   D-galactopyranose 1-phosphate + H+ + UTP <=> Diphosphate + UDP-D-galactose(2-)  (cytosol)
   Genes: 511145.12.peg.784
   Rhea 14212; KEGG R00502; MetaNetX MNXR100014

9. UDPglucose 4-Epimerase, EC 5.1.3.2
   UDPglucose <=> UDP-D-galactose(2-)  (cytosol)
   Genes: 511145.12.peg.785
   KEGG R00291; MetaNetX MNXR105057

10. UDPglucose-Hexose-1-Phosphate Uridylyltransferase, EC 2.7.7.12
   D-galactopyranose 1-phosphate + UDPglucose <=> D-Glucose 1-phosphate + UDP-D-galactose(2-)  (cytosol)
   KEGG R00955; MetaNetX MNXR105090

11. UTP-Glucose-1-Phosphate Uridylyltransferase, EC 2.7.7.9
   D-Glucose 1-phosphate + H+ + UTP <=> Diphosphate + UDPglucose  (cytosol)
   Genes: 511145.12.peg.1284 or 511145.12.peg.2119
   MetaNetX MNXR69105

Genes: 511145.12.peg.3817, 511145.12.peg.3816, 511145.12.peg.3815, 511145.12.peg.783, 511145.12.peg.784, 511145.12.peg.1284, 511145.12.peg.2119, 511145.12.peg.2168, 511145.12.peg.352, 511145.12.peg.2173, 511145.12.peg.3232, 511145.12.peg.785